# Cardiolipin Biosynthesis CL(a-13:0/i-15:0/24:0/i-24:0) (PW406537)

Organism: Homo sapiens
Category: Metabolic

## Reactions among these elements
1. Dihydroxyacetone phosphate + NADH => Glycerol 3-phosphate + NAD; catalysed by Glycerol-3-phosphate dehydrogenase [NAD(+)], cytoplasmic (GPD1)
2. Anteisotridecanoyl-CoA + Glycerol 3-phosphate => Coenzyme A + LysoPA(a-13:0/0:0); catalysed by Glycerol-3-phosphate acyltransferase (GPAM)
3. LysoPA(a-13:0/0:0) + Isopentadecanoyl-CoA => PA(a-13:0/i-15:0) + Coenzyme A; catalysed by 1-Acyl-sn-glycerol-3-phosphate acyltransferase epsilon (AGPAT5)
4. Cytidine triphosphate + PA(a-13:0/i-15:0) => Pyrophosphate + CDP-DG(a-13:0/i-15:0); catalysed by Phosphatidate cytidylyltransferase 2 (CDS2)
5. CDP-DG(a-13:0/i-15:0) + Glycerol 3-phosphate => PGP(a-13:0/i-15:0) + Cytidine monophosphate; catalysed by CDP-diacylglycerol--glycerol-3-phosphate 3-phosphatidyltransferase, mitochondrial (PGS1)

## Proteins
Glycerol-3-phosphate dehydrogenase [NAD(+)], cytoplasmic (GPD1, P21695); 1-Acyl-sn-glycerol-3-phosphate acyltransferase epsilon (AGPAT5, Q9NUQ2); Phosphatidate cytidylyltransferase 2 (CDS2, O95674); CDP-diacylglycerol--glycerol-3-phosphate 3-phosphatidyltransferase, mitochondrial (PGS1, Q32NB8); Phosphatidylglycerophosphatase and protein-tyrosine phosphatase 1 (PTPMT1, Q8WUK0); Cardiolipin synthase (CRLS1, Q9UJA2); Glycerol-3-phosphate acyltransferase

## Genes in the diagram
GPAM

## Metabolites
Anteisotridecanoyl-CoA; CDP-DG(a-13:0/i-15:0); Coenzyme A; Cytidine monophosphate; Cytidine triphosphate; Dihydroxyacetone phosphate; Glycerol 3-phosphate; Hydrogen Ion; Isopentadecanoyl-CoA; LysoPA(a-13:0/0:0); NAD; NADH; PA(a-13:0/i-15:0); PG(16:0/16:0); PGP(a-13:0/i-15:0); Phosphate; Pyrophosphate; Water

## Description
Cardiolipin (CL) is an important component of the inner mitochondrial membrane where it constitutes about 20% of the total lipid composition. It is essential for the optimal function of numerous enzymes that are involved in mitochondrial energy metabolism (Wikipedia). Cardiolipin biosynthesis occurs mainly in the mitochondria, but there also exists an alternative synthesis route for CDP-diacylglycerol that takes place in the endoplasmic reticulum. This second route may supplement this pathway. All membrane-localized enzymes are coloured dark green in the image. First, dihydroxyacetone phosphate (or glycerone phosphate) from glycolysis is used by the cytosolic enzyme glycerol-3-phosphate dehydrogenase [NAD(+)] to synthesize sn-glycerol 3-phosphate. Second, the mitochondrial outer membrane enzyme glycerol-3-phosphate acyltransferase esterifies an acyl-group to the sn-1 position of sn-glycerol 3-phosphate to form 1-acyl-sn-glycerol 3-phosphate (lysophosphatidic acid or LPA). Third, the enzyme 1-acyl-sn-glycerol-3-phosphate acyltransferase converts LPA into phosphatidic acid (PA or 1,2-diacyl-sn-glycerol 3-phosphate) by esterifying an acyl-group to the sn-2 position of the glycerol backbone. PA is then transferred to the inner mitochondrial membrane to continue cardiolipin synthesis. Fourth, magnesium-dependent phosphatidate cytidylyltransferase catalyzes the conversion of PA into CDP-diacylglycerol. Fifth, CDP-diacylglycerol--glycerol-3-phosphate 3-phosphatidyltransferase synthesizes phosphatidylglycerophosphate (PGP). Sixth, phosphatidylglycerophosphatase and protein-tyrosine phosphatase dephosphorylates PGP to form phosphatidylglycerol (PG). Last, cardiolipin synthase catalyzes the synthesis of cardiolipin by transferring a phosphatidyl group from a second CDP-diacylglycerol to PG. It requires a divalent metal cation cofactor.

## References
PMID 16678169, PMID 21173190, PMID 22409430, PMID 18238778